Cardiolipin Biosynthesis CL(i-13:0/a-15:0/a-17:0/i-13:0) (SMP0055647, PW056564)

Organism: Homo sapiens
Category: Disease

Summary
Cardiolipin (CL) is an important component of the inner mitochondrial membrane where it constitutes about 20% of the total lipid composition. It is essential for the optimal function of numerous enzymes that are involved in mitochondrial energy metabolism. (Wikipedia) Cardiolipin biosynthesis occurs mainly in the mitochondria, but there also exists an alternative synthesis route for CDP-diacylglycerol that takes place in the endoplasmic reticulum. This second route may supplement this pathway. All membrane-localized enzymes are coloured dark green in the image. First, dihydroxyacetone phosphate (or glycerone phosphate) from glycolysis is used by the cytosolic enzyme glycerol-3-phosphate dehydrogenase [NAD(+)] to synthesize sn-glycerol 3-phosphate. Second, the mitochondrial outer membrane enzyme glycerol-3-phosphate acyltransferase esterifies an acyl-group to the sn-1 position of sn-glycerol 3-phosphate to form 1-acyl-sn-glycerol 3-phosphate (lysophosphatidic acid or LPA). Third, the enzyme 1-acyl-sn-glycerol-3-phosphate acyltransferase converts LPA into phosphatidic acid (PA or 1,2-diacyl-sn-glycerol 3-phosphate) by esterifying an acyl-group to the sn-2 position of the glycerol backbone. PA is then transferred to the inner mitochondrial membrane to continue cardiolipin synthesis. Fourth, magnesium-dependent phosphatidate cytidylyltransferase catalyzes the conversion of PA into CDP-diacylglycerol. Fifth, CDP-diacylglycerol--glycerol-3-phosphate 3-phosphatidyltransferase synthesizes phosphatidylglycerophosphate (PGP). Sixth, phosphatidylglycerophosphatase and protein-tyrosine phosphatase dephosphorylates PGP to form phosphatidylglycerol (PG). Last, cardiolipin synthase catalyzes the synthesis of cardiolipin by transferring a phosphatidyl group from a second CDP-diacylglycerol to PG. It requires a divalent metal cation cofactor. Newly synthesized cardiolipins undergo remodeling, a process carried out by the enzyme tafazzin. A mutated tafazzin gene disrupts this post-synthetic remodeling and causes Barth syndrome (BTHS), an X-linked human disease (PMID: 16973164). BTHS patients seem to lack acyl specificity and consequently, many potential cardiolipin species can exist (PMID: 16226238).

Proteins
Phosphatidate cytidylyltransferase 2 (CDS2, O95674); Cardiolipin synthase (CRLS1, Q9UJA2); CDP-diacylglycerol--glycerol-3-phosphate 3-phosphatidyltransferase, mitochondrial (PGS1, Q32NB8); Glycerol-3-phosphate acyltransferase 1, mitochondrial (GPAM, Q9HCL2); Glycerol-3-phosphate dehydrogenase [NAD(+)], cytoplasmic (GPD1, P21695); Phosphatidylglycerophosphatase and protein-tyrosine phosphatase 1 (PTPMT1, Q8WUK0); 1-acyl-sn-glycerol-3-phosphate acyltransferase epsilon (AGPAT5, Q9NUQ2)

Metabolites
Anteisopentadecanoyl-CoA; CDP-DG(a-17:0/i-13:0); CDP-DG(i-13:0/a-15:0); CL(i-13:0/a-15:0/a-17:0/i-13:0); Coenzyme A; Cytidine monophosphate; Cytidine triphosphate; Dihydroxyacetone phosphate; Glycerol 3-phosphate; Hydrogen Ion; Isotridecanoyl-CoA; LPA(i-13:0/0:0); NAD; NADH; PA(i-13:0/a-15:0); PG(i-13:0/a-15:0); PGP(i-13:0/a-15:0); Phosphate; Pyrophosphate; Water

Reactions
1. NADH + Dihydroxyacetone phosphate + Hydrogen Ion => NAD + Glycerol 3-phosphate; catalyst: Glycerol-3-phosphate dehydrogenase [NAD(+)], cytoplasmic (GPD1)
2. Isotridecanoyl-CoA + Glycerol 3-phosphate => Coenzyme A + LPA(i-13:0/0:0); catalyst: Glycerol-3-phosphate acyltransferase 1, mitochondrial (GPAM)
3. LPA(i-13:0/0:0) + Anteisopentadecanoyl-CoA => Coenzyme A + PA(i-13:0/a-15:0); catalyst: 1-acyl-sn-glycerol-3-phosphate acyltransferase epsilon (AGPAT5)
4. Cytidine triphosphate + PA(i-13:0/a-15:0) => CDP-DG(i-13:0/a-15:0) + Pyrophosphate; catalyst: Phosphatidate cytidylyltransferase 2 (CDS2); EC 2.7.7.41
5. CDP-DG(i-13:0/a-15:0) + Glycerol 3-phosphate => PGP(i-13:0/a-15:0) + Cytidine monophosphate; catalyst: CDP-diacylglycerol--glycerol-3-phosphate 3-phosphatidyltransferase, mitochondrial (PGS1); EC 2.7.8.5
6. PGP(i-13:0/a-15:0) + Water => PG(i-13:0/a-15:0) + Phosphate; catalyst: Phosphatidylglycerophosphatase and protein-tyrosine phosphatase 1 (PTPMT1)
7. PG(i-13:0/a-15:0) + CDP-DG(a-17:0/i-13:0) => CL(i-13:0/a-15:0/a-17:0/i-13:0) + Cytidine monophosphate; catalyst: Cardiolipin synthase (CRLS1)

Linked pathways
Glycolysis via Dihydroxyacetone phosphate

References
PMID 16678169, PMID 21173190, PMID 22409430, PMID 18238778, PMID 16460752, PMID 24549054, PMID 7772607, PMID 14702039, PMID 17974005